Arginine and proline metabolism in Bacillus cereus HuB2 9
Subsystem of AGORA2 Bacillus cereus HuB2 9, a genome-scale metabolic model of Bacillus cereus HuB2 9, version 2.01. It holds 50 reactions and 84 genes.

1. 5-deoxyadenosine nuclosidase (5DOAN)
   5-Deoxyadenosine + H2O => 5-deoxyribose + Adenine  (cytosol)

2. acetylornithine transaminase (ACOTA), EC 2.6.1.11
   N(2)-acetyl-L-ornithine + 2-Oxoglutarate <=> 2-acetamido-5-oxopentanoate + L-glutamate  (cytosol)
   Genes: 1053209.3.1390_7.peg

3. glutamate 5-kinase (GLU5K), EC 2.7.2.11
   ATP + L-glutamate => ADP + L-Glutamate 5-phosphate  (cytosol)
   Genes: 1053209.3.2524.peg

4. Glutamate-5-semialdehyde dehydrogenase, reversible (G5SDr), EC 1.2.1.41
   L-Glutamate 5-phosphate + H+ + NADPH <=> L-Glutamate 5-semialdehyde + NADP+ + phosphate  (cytosol)
   Genes: 1053209.3.2525.peg

5. ornithine transacetylase (ORNTAC), EC 2.3.1.35
   N(2)-acetyl-L-ornithine + L-glutamate <=> N-acetyl-L-glutamate(2-) + Ornithine  (cytosol)
   Genes: 1053209.3.3223_17.peg

6. acetylglutamate kinase (ACGK), EC 2.7.2.8
   N-acetyl-L-glutamate(2-) + ATP => N-acetyl-L-gamma-glutamyl phosphate(3-) + ADP  (cytosol)
   Genes: 1053209.3.1391_19_1.peg

7. L-Arginine:glycine amidinotransferase (ARGAMDTR)
   4-Aminobutanoate + L-arginine <=> 4-Guanidinobutanoate + Ornithine  (cytosol)
   Genes: IGI_RS23660 or IGI_RS10850

8. 4-Guanidinobutanoate amidinohydrolase (4GBTAH)
   4-Guanidinobutanoate + H2O <=> 4-Aminobutanoate + Urea  (cytosol)
   Genes: IGI_RS05165

9. ornithine cyclodeaminase (ORNCD), EC 4.3.1.12
   Ornithine => Ammonium + L-proline  (cytosol)
   Genes: 1053209.3.4583.peg

10. L-ProlineNADP+ 5-oxidoreductase (P5CRyr), EC 1.5.1.2
   NADP+ + L-proline <=> 1-Pyrroline-5-carboxylate + 2 H+ + NADPH  (cytosol)
   Genes: (IGI_RS25880 or IGI_RS06960 or IGI_RS12550 or WP_001041316.1 or WP_000956246.1 or WP_000027277.1) or IGI_RS06010

11. L-Proline,2-oxoglutarate:oxygen oxidoreductase (4-hydroxylating) (PAOOX), EC 1.14.11.2
   2-Oxoglutarate + O2 + L-proline => trans-4-hydroxy-L-proline + CO2 + Succinate  (cytosol)
   Genes: IGI_RS06470

12. trans-4-Hydroxy-L-proline 2-epimerase (4HPROI), EC 5.1.1.8
   trans-4-hydroxy-L-proline <=> cis-4-Hydroxy-D-proline  (cytosol)
   Genes: IGI_RS13340

13. cis-4-Hydroxy-D-proline:oxygen oxidoreductase (deaminating) (4HPROOX), EC 1.4.3.3
   cis-4-Hydroxy-D-proline + O2 => 1-Pyrroline-4-hydroxy-2-carboxylate + Hydrogen peroxide + H+  (cytosol)
   Genes: IGI_RS13335

14. 1-Pyrroline-4-hydroxy-2-carboxylate aminohydrolase (decyclizing) (1P4H2CBXLAH), EC 3.5.4.22
   1-Pyrroline-4-hydroxy-2-carboxylate + H2O + H+ <=> 2,5-Dioxopentanoate + Ammonium  (cytosol)
   Genes: IGI_RS13350 or IGI_RS07090

15. Proline dehydrogenase (trans-4-Hydroxy-L-proline) (PROD3), EC 1.5.99.8
   trans-4-hydroxy-L-proline + FAD <=> L-1-Pyrroline-3-hydroxy-5-carboxylate + FADH2 + H+  (cytosol)
   Genes: IGI_RS02635

16. L-ProlineNAD+ 5-Oxidoreductase (PRO1x), EC 1.5.1.2, 1.5.99.8
   NAD+ + L-proline => 1-Pyrroline-5-carboxylate + 2 H+ + NADH  (cytosol)
   Genes: WP_000027277.1 or WP_001041316.1 or WP_000956246.1 or IGI_RS12550 or IGI_RS06960 or IGI_RS25880

17. Proline Dehydrogenase (PROD2), EC 1.5.-.-, 1.5.99.8
   FAD + L-proline => 1-Pyrroline-5-carboxylate + FADH2 + H+  (cytosol)
   Genes: IGI_RS02635

18. proline racemase (PROLR), EC 5.1.1.4
   L-proline <=> D-proline  (cytosol)
   Genes: (WP_001025533.1 or WP_000868664.1) or IGI_RS13340

19. ornithine transaminase (ORNTA), EC 2.6.1.13
   2-Oxoglutarate + Ornithine => L-Glutamate 5-semialdehyde + L-glutamate  (cytosol)
   Genes: IGI_RS21535 or WP_000616647.1

20. Adenosylmethionine Decarboxylase (ADMDC), EC 4.1.1.50
   S-Adenosyl-L-methionine + H+ => S-Adenosylmethioninamine + CO2  (cytosol)
   Genes: IGI_RS01805 or IGI_RS04770

21. allophanate hydrolase (ALPHNH), EC 3.5.1.54
   Allophanate + H2O + 3 H+ => 2 CO2 + 2 Ammonium  (cytosol)
   Genes: IGI_RS12095 and IGI_RS12090

22. amidase (AMID), EC 3.5.1.4
   4-Guanidinobutanamide + H2O => 4-Guanidinobutanoate + Ammonium  (cytosol)
   Genes: IGI_RS07470

23. amidase (AMID2), EC 3.5.1.4
   H2O + 2-Phenylacetamide => Ammonium + phenylacetate  (cytosol)
   Genes: IGI_RS07470

24. amidase (AMID4), EC 3.5.1.4
   Acetamide + H2O => Acetate + Ammonium  (cytosol)
   Genes: IGI_RS07470

25. amidase (AMID5), EC 3.5.1.4
   Acrylamide + H2O => acrylate + Ammonium  (cytosol)
   Genes: IGI_RS07470

26. Arginine deiminase (ARGDA), EC 3.5.3.6
   L-arginine + H2O => L-citrulline + Ammonium  (cytosol)
   Genes: (WP_000682324.1 or IGI_RS24955) or (IGI_RS24955 or WP_000682324.1)

27. arginine decarboxylase (ARGDC), EC 4.1.1.19
   L-arginine + H+ => agmatinium(2+) + CO2  (cytosol)
   Genes: IGI_RS07865 or WP_000084886.1 or WP_001072284.1

28. Agmantine deiminase (AGMD), EC 3.5.3.12
   agmatinium(2+) + H2O => N-Carbamoylputrescine + Ammonium  (cytosol)
   Genes: WP_000758193.1 or WP_001244197.1 or WP_001169635.1

29. agmatinase (AGMT), EC 3.5.3.11
   agmatinium(2+) + H2O => Putrescine + Urea  (cytosol)
   Genes: WP_001209829.1 or IGI_RS01005

30. Spermidine:putrescine 4-aminobutyltransferase (PSCNABT)
   Putrescine + Spermidine <=> trimethylenediaminium + Homospermidine  (cytosol)
   Genes: (WP_000103909.1 or IGI_RS06370) or WP_000504768.1

31. Putrescine:putrescine 4-aminobutyltransferase (ammonia-forming) (PTRCABT)
   2 Putrescine <=> Homospermidine + Ammonium  (cytosol)
   Genes: IGI_RS06370 or WP_000103909.1

32. Putrescine Transaminase (PTRCTA), EC 2.6.1.29
   2-Oxoglutarate + Putrescine => 4-Aminobutanal + L-glutamate  (cytosol)
   Genes: IGI_RS20475 or WP_000537092.1

33. Carbamate kinase (CBMKr), EC 2.7.2.2
   ATP + CO2 + Ammonium <=> ADP + Carbamoyl phosphate + 2 H+  (cytosol)
   Genes: IGI_RS24940 or WP_000113959.1

34. N-acetylornithine carbamoyltransferase (ACOCT), EC 2.1.3.9
   N(2)-acetyl-L-ornithine + Carbamoyl phosphate => N-Acetyl-L-citrulline + phosphate  (cytosol)
   Genes: WP_000019759.1 or IGI_RS10840 or IGI_RS09430 or WP_000193008.1

35. Creatinine iminohydrolase (CRTNIH)
   creatinine + H2O + H+ <=> N-Methylhydantoin + Ammonium  (cytosol)
   Genes: IGI_RS07080

36. L-Erythro-4-Hydroxyglutamate:2-Oxoglutarate Aminotransferase (EHGLAT), EC 2.6.1.1
   2-Oxoglutarate + erythro-4-hydroxy-L-glutamate(1-) => 4-hydroxy-2-oxoglutarate(2-) + L-glutamate  (cytosol)
   Genes: IGI_RS17620 or WP_000761566.1 or IGI_RS08905 or IGI_RS12220 or IGI_RS19530

37. gamma-glutamyl-gamma aminobutyric acid dehydrogenase (GGGABADr), EC 1.2.1.-
   gamma-glutamyl-gamma-butyraldehyde + H2O + NADP+ <=> gamma-glutamyl-gamma aminobutyric acid + 2 H+ + NADPH  (cytosol)
   Genes: IGI_RS08675 or IGI_RS15320 or WP_000039420.1 or WP_000414844.1

38. gamma-glutamyl-gamma-aminobutyric acid hydrolase (GGGABAH), EC 3.5.1.94
   gamma-glutamyl-gamma aminobutyric acid + H2O => 4-Aminobutanoate + L-glutamate  (cytosol)
   Genes: WP_002104523.1

39. Gamma-glutamyl-gamma aminobutyric acid dehydrogenase, NAD (GGGABARr), EC 1.2.1.-
   gamma-glutamyl-gamma-butyraldehyde + H2O + NAD+ <=> gamma-glutamyl-gamma aminobutyric acid + 2 H+ + NADH  (cytosol)
   Genes: IGI_RS08675 or IGI_RS15320 or WP_000039420.1 or WP_000414844.1

40. Glutathionylspermidine synthetase (GSPMDS), EC 6.3.1.8
   ATP + Reduced glutathione + Spermidine => ADP + Glutathionylspermidine + H+ + phosphate  (cytosol)
   Genes: WP_000084944.1 or WP_000287862.1

41. S-Adenosyl-L-methionine:[myelin-basic-protein]-arginine N-omega methyltransferase (MBPAOMT)
   S-Adenosyl-L-methionine + [Myeline basic protein] L-arginine <=> S-Adenosyl-L-homocysteine + H+ + [Myeline basic protein] N(omega)-methyl-L-arginine  (cytosol)
   Genes: WP_000649707.1

42. methylthioadenosine nucleosidase (MTAN), EC 3.2.2.16
   5-Methylthioadenosine + H2O => 5-Methylthio-D-ribose + Adenine  (cytosol)
   Genes: (IGI_RS18345 or WP_000215736.1 or IGI_RS05790 or IGI_RS14780 or IGI_RS13170) and (IGI_RS14780 or IGI_RS13170 or IGI_RS05790 or IGI_RS18345 or WP_000742448.1)

43. 5-methylthioribose kinase (MTRK), EC 2.7.1.100
   5-Methylthio-D-ribose + ATP => 5-Methylthio-5-deoxy-D-ribose 1-phosphate + ADP + H+  (cytosol)
   Genes: (IGI_RS25085 or IGI_RS07475) or (WP_000033270.1 or WP_000542699.1)

44. 5-Methylthioribose-1-Phosphate Isomerase (MTRI), EC 5.3.1.23
   5-Methylthio-5-deoxy-D-ribose 1-phosphate <=> 5-Methylthio-5-deoxy-D-ribulose 1-phosphate  (cytosol)
   Genes: IGI_RS25080 or IGI_RS07480

45. 5-Methylthio-5-Deoxy-D-Ribulose 1-Phosphate Dehydratase (MDRPD), EC 4.2.1.109
   5-Methylthio-5-deoxy-D-ribulose 1-phosphate => 2,3-diketo-5-methylthio-1-phosphopentane + H2O  (cytosol)
   Genes: WP_000811318.1 or IGI_RS07450

46. Nitric Oxide Synthase (Intermediate Forming) (NOS1), EC 1.14.13.39
   L-arginine + H+ + NADPH + O2 => H2O + NADP+ + N-(omega)-Hydroxyarginine  (cytosol)
   Genes: IGI_RS00630 or WP_000047638.1

47. N-(omega)-Hydroxyarginine,NADPH:oxygen oxidoreductase (nitric-oxide-forming) (NWHARGOX), EC 1.14.13.165
   NADPH + 2 N-(omega)-Hydroxyarginine + 2 O2 => 2 L-citrulline + 2 H2O + H+ + NADP+ + 2 Nitric oxide  (cytosol)
   Genes: WP_000047638.1 or IGI_RS00630

48. Succinylarginine dihydrolase (SADH), EC 2.6.1.69
   2 H2O + 2 H+ + N2-Succinyl-L-arginine => CO2 + 2 Ammonium + N2-Succinyl-L-ornithine  (cytosol)
   Genes: WP_000682324.1 or IGI_RS24955

49. Spermidine acetyltransferase (SPMDAT1), EC 2.3.1.57
   Acetyl-CoA + Spermidine => N(1)-acetylspermidinium(2+) + CoA + H+  (cytosol)
   Genes: WP_000076822.1 or IGI_RS02300

50. Spermidine acetyltransferase (N8) (SPMDAT2), EC 2.3.1.57, 2.6.1.29
   Acetyl-CoA + Spermidine => CoA + H+ + N(8)-acetylspermidinium(2+)  (cytosol)
   Genes: WP_000076822.1 or IGI_RS02300

Genes: IGI_RS13350, IGI_RS07090, IGI_RS05165, IGI_RS13340, IGI_RS13335, 1053209.3.1391_19_1.peg, WP_000019759.1, IGI_RS10840, IGI_RS09430, WP_000193008.1, 1053209.3.1390_7.peg, IGI_RS01805, IGI_RS04770, WP_000758193.1, WP_001244197.1, WP_001169635.1, WP_001209829.1, IGI_RS01005, IGI_RS12095, IGI_RS12090, IGI_RS07470, IGI_RS23660, IGI_RS10850, WP_000682324.1, IGI_RS24955, IGI_RS07865, WP_000084886.1, WP_001072284.1, IGI_RS24940, WP_000113959.1, IGI_RS07080, IGI_RS17620, WP_000761566.1, IGI_RS08905, IGI_RS12220, IGI_RS19530, 1053209.3.2525.peg, IGI_RS08675, IGI_RS15320, WP_000039420.1, WP_000414844.1, WP_002104523.1, 1053209.3.2524.peg, WP_000084944.1, WP_000287862.1, WP_000649707.1, WP_000811318.1, IGI_RS07450, IGI_RS18345, WP_000215736.1, IGI_RS05790, IGI_RS14780, IGI_RS13170, WP_000742448.1, IGI_RS25080, IGI_RS07480, IGI_RS25085, IGI_RS07475, WP_000033270.1, WP_000542699.1, IGI_RS00630, WP_000047638.1, 1053209.3.4583.peg, IGI_RS21535, WP_000616647.1, 1053209.3.3223_17.peg, IGI_RS25880, IGI_RS06960, IGI_RS12550, WP_001041316.1, WP_000956246.1, WP_000027277.1, IGI_RS06010, IGI_RS06470, IGI_RS02635, WP_001025533.1, WP_000868664.1, WP_000103909.1, IGI_RS06370, WP_000504768.1, IGI_RS20475, WP_000537092.1, WP_000076822.1, IGI_RS02300